Styrene degradation - Rhodopseudomonas palustris DX-1
KEGG pathway rpx00643
Organism: Rhodopseudomonas palustris DX-1 (Prokaryotes > Bacteria > Alphaproteobacteria > Rhodopseudomonas)
Projected from a reference pathway through KEGG orthologs, so not all of it need apply to this organism.
Only part of this genome's gene assignments is listed here.
Class: Metabolism > Xenobiotics biodegradation and metabolism

## Reactions
  Homogentisate => 4-Maleylacetoacetate. Homogentisate + Oxygen <=> 4-Maleylacetoacetate (R02519, EC 1.13.11.5). Catalysed by homogentisate 1,2-dioxygenase: Rpdx1_4849.
  4-Maleylacetoacetate <=> 4-Fumarylacetoacetate (R03181, EC 5.2.1.2). Catalysed by maleylacetoacetate isomerase: Rpdx1_4848.
  4-Fumarylacetoacetate => Fumarate + Acetoacetate. Acetoacetate + Fumarate <=> 4-Fumarylacetoacetate + H2O (R01364, EC 3.7.1.2). Catalysed by fumarylacetoacetase: Rpdx1_4846.
  Acrylic acid => Propenoyl-CoA. Acetyl-CoA + Acrylic acid <=> Acetate + Propenoyl-CoA (R05509, EC 2.8.3.12). Catalysed by glutaconate CoA-transferase, subunit A: Rpdx1_1189; glutaconate CoA-transferase, subunit B: Rpdx1_1190.
  Acrylonitrile => Acrylamide. Acrylamide <=> Acrylonitrile + H2O (R05379, EC 4.2.1.84). Catalysed by nitrile hydratase subunit alpha: Rpdx1_2699; nitrile hydratase subunit beta: Rpdx1_2698.
  Acrylamide => Acrylic acid. Acrylic acid + Ammonia <=> Acrylamide + H2O (R05551, EC 3.5.1.4). Catalysed by amidase: Rpdx1_1150, Rpdx1_1720, Rpdx1_1933, Rpdx1_2467, Rpdx1_3097, Rpdx1_3794, Rpdx1_3824.
  Phenylacetonitrile => 2-Phenylacetamide. Phenylacetonitrile + H2O <=> 2-Phenylacetamide (R07854, EC 4.2.1.84). Catalysed by nitrile hydratase subunit alpha: Rpdx1_2699; nitrile hydratase subunit beta: Rpdx1_2698.
  2-Phenylacetamide => Phenylacetic acid. 2-Phenylacetamide + H2O <=> Phenylacetic acid + Ammonia (R02540, EC 3.5.1.4). Catalysed by amidase: Rpdx1_1150, Rpdx1_1720, Rpdx1_1933, Rpdx1_2467, Rpdx1_3097, Rpdx1_3794, Rpdx1_3824.
  Phenylacetonitrile => Phenylacetic acid. Phenylacetonitrile + 2 H2O <=> Phenylacetic acid + Ammonia (R07855, EC 3.5.5.1). Catalysed by nitrilase: Rpdx1_4378.
